AGORA2 Staphylococcus aureus M0900, a genome-scale metabolic model of Staphylococcus aureus M0900: subsystems with one or two reactions

Polycyclic aromatic hydrocarbon degradation
1. Salicylate hydroxylase (EC 1.14.13.1) (1H2NPTH)
   1-Hydroxy-2-naphthoate + 2 H+ + NADH + O2 => 1,2-Naphthalenediol + CO2 + H2O + NAD+  (cytosol)
   Genes: B469_RS15535
2. salicylate,NADH:oxygen oxidoreductase (1-hydroxylating, decarboxylating) (SALCACD), EC 1.14.13.1
   H+ + NADH + O2 + Salicylic acid, o-Hydroxybenzoic acid => Catechol + CO2 + H2O + NAD+  (cytosol)
   Genes: B469_RS15535

Vitamin B6 metabolism
1. 4-Hydroxy-L-threonine synthase (4HTHRS), EC 4.2.3.1
   H2O + O-Phospho-4-hydroxy-L-threonine => 4-Hydroxy-L-threonine + phosphate  (cytosol)
   Genes: B469_RS10420
2. Pyridoxine biosynthesis glutamine amidotransferase (PLPS), EC 2.4.2.-
   Glyceraldehyde 3-phosphate + L-glutamine + D-ribulose 5-phosphate(2-) => L-glutamate + 3 H2O + H+ + phosphate + Pyridoxal 5-phosphate  (cytosol)
   Genes: B469_RS06305 or B469_RS06300

Aminobenzoate degradation
1. 4-Nitrophenyl phosphate phosphohydrolase (4NTPPH2), EC 3.1.3.1, 3.1.3.2, 3.1.3.41
   4-nitrophenyl phosphate(2-) + H2O => H+ + phosphate + 4-Hydroxynitrobenzene, p-Nitrophenol  (cytosol)
   Genes: B469_RS17120
2. Acylamide aminohydrolase (BZAMAH), EC 3.5.1.4
   Benzamide + H2O => benzoate + Ammonium  (cytosol)
   Genes: B469_RS14180

Methane metabolism
1. D-arabino-3-Hexulose 6-phosphate formaldehyde-lyase (AB6P3HXLL), EC 4.1.2.43
   formaldehyde + D-ribulose 5-phosphate(2-) <=> D-arabino-6-Phospho-hex-3-ulose  (cytosol)
   Genes: B469_RS06555
2. 6-phospho-3-hexuloisomerase (6P3HXI), EC 5.3.1.27
   D-arabino-6-Phospho-hex-3-ulose <=> D-Fructose 6-phosphate  (cytosol)
   Genes: B469_RS06560

Oxidative phosphorylation
1. Cytochrome Cbb3 oxidase (Ubiquinol) (CCOuq), EC 1.10.3.10
   4 H+ [cytosol] + 0.5 O2 [cytosol] + Ubiquinol-8 [cytosol] => H2O [cytosol] + 4 H+ [extracellular space] + Ubiquinone-8 [cytosol]
   Genes: 1213733.3.924_10.peg or 1213733.3.925_9.peg or 1213733.3.926_11.peg or 1213733.3.927_12.peg
2. Inorganic Diphosphatase (PPA), EC 3.6.1.1
   H2O + Diphosphate => H+ + 2 phosphate  (cytosol)
   Genes: B469_RS13740

tRNA Charging
1. glutamyl-tRNA reductase (GLUTRR), EC 1.2.1.70
   L-Glutamyl-tRNA(Glu) + H+ + NADPH => L-Glutamate 1-semialdehyde + NADP+ + tRNA (Glu)  (cytosol)
   Genes: B469_RS12320
2. Glutamyl-tRNA synthetase (GLUTRS), EC 6.1.1.17
   ATP + L-glutamate + tRNA (Glu) => AMP + L-Glutamyl-tRNA(Glu) + Diphosphate  (cytosol)
   Genes: B469_RS06345

Miscellaneous
1. Carboxylic Acid Dissociation (H2CO3D), EC 4.2.1.1
   CO2 + H2O <=> H+ + Bicarbonate  (cytosol)

Selenoamino acid metabolism
1. Cystathionine Gamma-Lyase (HMR_7137), EC 4.4.1.1
   H2O + selenomethionine <=> 2-Oxobutanoate + Methaneselenol + Ammonium  (cytosol)
   Genes: 1213733.3.354.peg

Biosynthesis of siderophore group nonribosomal peptides
1. isochorismatase (ICHORT), EC 3.3.2.1
   H2O + Isochorismate => 2,3-Dihydro-2,3-dihydroxybenzoate + Pyruvate  (cytosol)
   Genes: B469_RS17210

Nitrogen metabolism
1. nitric oxide dioxygenase (NODOx), EC 1.14.12.17
   NADH + 2 Nitric oxide + 2 O2 => H+ + NAD+ + 2 Nitrate  (cytosol)
   Genes: 1213733.3.159_88.peg
2. nitric oxide dioxygenase (NODOy), EC 1.14.12.17
   NADPH + 2 Nitric oxide + 2 O2 => H+ + NADP+ + 2 Nitrate  (cytosol)
   Genes: 1213733.3.159_88.peg

Lipoate metabolism
1. RE1944 (RE1944C), EC 2.3.1.65
   ATP + Lipoate <=> lipoyl-AMP(1-) + Diphosphate  (cytosol)
   Genes: B469_RS08705 or B469_RS05400

Sulfur metabolism
1. sulfite reductase (NADPH2) (SULRi), EC 1.8.1.2
   5 H+ + 3 NADPH + Sulfite => 3 H2O + Hydrogen sulfide + 3 NADP+  (cytosol)
   Genes: 1213733.3.2557_15.peg
2. Thioredoxin reductase (EC 1.8.1.9) (TRDRr)
   H+ + NADPH + Oxidized thioredoxin <=> NADP+ + Reduced thioredoxin  (cytosol)
   Genes: B469_RS07510 or B469_RS11135 or B469_RS15870

Others
1. Peptide-methionine thioredoxin-disulfide S-oxidoreductase (TRDOXOX)
   H2O + Peptide-L-methionine + Oxidized thioredoxin <=> Peptide-L-methionine (R)-S-oxide + Reduced thioredoxin  (cytosol)
   Genes: B469_RS10870